GCF_964248735.1 (pascalaldo/bigg_models_data): Nucleotide Metabolism
Organism: an organism or community that the file does not name
43 reactions and 14 genes.
The model file names no subsystems; reactions are grouped by the subsystem or pathway that their identifiers have in BiGG, VMH, KEGG or MetaCyc, so a group may be only a fragment of its pathway.

1. Adenylate kinase (Inorganic triphosphate) (ADK2), EC 2.7.4.3
   AMP + Inorganic triphosphate <=> ADP + Diphosphate  (cytosol)
   Genes: CLOINNGCF_964248735_17200
   MetaNetX MNXR95451

2. Adenylate kinase (Inorganic triphosphate) (ADK2_1)
   AMP + Inorganic triphosphate <=> ADP + Diphosphate  (cytosol)
   Genes: CLOINNGCF_964248735_17200

3. NCAIR synthetase and NCAIR mutase (AIRC4)
   5-amino-1-(5-phospho-D-ribosyl)imidazole + ATP + Bicarbonate => 5-amino-1-(5-phospho-D-ribosyl)imidazole-4-carboxylate + ADP + H+ + Phosphate  (cytosol)
   Genes: CLOINNGCF_964248735_07275

4. DTTP cytidine 5'-phosphotransferase (CDDTPP)
   Cytidine + DTTP <=> CMP + DTDP + H+  (cytosol)
   Genes: CLOINNGCF_964248735_18885

5. NAD kinase dTTP (NADKd)
   DTTP + NAD+ <=> DTDP + NADP+ + H+  (cytosol)
   Genes: CLOINNGCF_964248735_07515

6. CMP deaminase (CMPDAi), EC 3.5.4.12
   CMP + H2O + H+ => Ammonium + UMP  (cytosol)
   Genes: CLOINNGCF_964248735_13660
   MetaNetX MNXR96803

7. CTP synthase  NH3 (CTPS1), EC 6.3.4.2
   ATP + Ammonium + UTP => ADP + CTP + 2 H+ + Phosphate  (cytosol)
   Genes: CLOINNGCF_964248735_11405
   Rhea 16597, 16598; KEGG R00571; MetaNetX MNXR96944

8. Cytidine kinase (ATP) (CYTDK1_1)
   ATP + Cytidine => ADP + CMP + H+  (cytosol)
   Genes: CLOINNGCF_964248735_18885

9. Cytidine kinase (GTP) (CYTDK2_1)
   Cytidine + GTP => CMP + GDP + H+  (cytosol)
   Genes: CLOINNGCF_964248735_18885

10. Cytidylate kinase (dCMP,dGTP) (CYTK11_1)
   Cytidine + DGTP <=> CMP + DGDP + H+  (cytosol)
   Genes: CLOINNGCF_964248735_18885

11. DATP cytidine 5'-phosphotransferase (DACTPP)
   Cytidine + DATP => CMP + DADP + H+  (cytosol)
   Genes: CLOINNGCF_964248735_18885

12. DATP uridine 5'-phosphotransferase (DAUPP)
   DATP + Uridine => DADP + UMP + H+  (cytosol)
   Genes: CLOINNGCF_964248735_18885

13. DCTP cytidine 5'-phosphotransferase (DCPP)
   Cytidine + DCTP => CMP + DCDP + H+  (cytosol)
   Genes: CLOINNGCF_964248735_18885

14. DGTP uridine 5'-phosphotransferase (DGUPP)
   DGTP + Uridine => DGDP + UMP + H+  (cytosol)
   Genes: CLOINNGCF_964248735_18885

15. Dihydoorotic acid dehydrogenase NAD (DHORD6)
   (S)-Dihydroorotate + NAD+ => H+ + NADH + Orotate  (cytosol)
   Genes: CLOINNGCF_964248735_13185 and CLOINNGCF_964248735_13190

16. Deoxyribokinase (DRBK_1)
   ATP + Deoxyribose => 2-Deoxy-D-ribose 5-phosphate + ADP + H+  (cytosol)
   Genes: CLOINNGCF_964248735_11125

17. DTTP uridine 5'-phosphotransferase (DTUPP)
   DTTP + Uridine => DTDP + UMP + H+  (cytosol)
   Genes: CLOINNGCF_964248735_18885

18. DUTP cytidine 5'-phosphotransferase (DUCYTP)
   Cytidine + DUTP => CMP + DUDP + H+  (cytosol)
   Genes: CLOINNGCF_964248735_18885

19. Deoxyuridine phosphorylase (DURIPP_1)
   Deoxyuridine + Phosphate <=> 2-Deoxy-D-ribose 1-phosphate + Uracil  (cytosol)
   Genes: CLOINNGCF_964248735_02065 or CLOINNGCF_964248735_16665

20. Purine-nucleoside phosphorylase (Deoxyadenosine) (PUNP2_1)
   Deoxyadenosine + Phosphate <=> 2-Deoxy-D-ribose 1-phosphate + Adenine  (cytosol)
   Genes: CLOINNGCF_964248735_16665

21. Purine-nucleoside phosphorylase (Deoxyguanosine) (PUNP4_1)
   Deoxyguanosine + Phosphate <=> 2-Deoxy-D-ribose 1-phosphate + Guanine  (cytosol)
   Genes: CLOINNGCF_964248735_16665

22. Purine-nucleoside phosphorylase (Deoxyinosine) (PUNP6_1)
   Deoxyinosine + Phosphate <=> 2-Deoxy-D-ribose 1-phosphate + Hypoxanthine  (cytosol)
   Genes: CLOINNGCF_964248735_16665

23. Purine-nucleoside phosphorylase (Inosine) (PUNP5_1)
   Inosine + Phosphate <=> Hypoxanthine + Alpha-D-Ribose 1-phosphate  (cytosol)
   Genes: CLOINNGCF_964248735_16665

24. Purine-nucleoside phosphorylase (Adenosine) (PUNP1_1)
   Adenosine + Phosphate <=> Adenine + Alpha-D-Ribose 1-phosphate  (cytosol)
   Genes: CLOINNGCF_964248735_16665

25. Purine-nucleoside phosphorylase (Xanthosine) (PUNP7_1)
   Phosphate + Xanthosine <=> Alpha-D-Ribose 1-phosphate + Xanthine  (cytosol)
   Genes: CLOINNGCF_964248735_16665

26. Pyrimidine-nucleoside phosphorylase (cytosine) (PYNP1_1)
   Cytidine + Phosphate <=> Cytosine + Alpha-D-Ribose 1-phosphate  (cytosol)
   Genes: CLOINNGCF_964248735_02065

27. DUTP uridine 5'-phosphotransferase (DUUPP)
   DUTP + Uridine => DUDP + UMP + H+  (cytosol)
   Genes: CLOINNGCF_964248735_18885

28. 5-Methylcytosine aminohydrolase (MCSNAH), EC 3.5.4.1
   5-Methylcytosine + H2O + H+ => Ammonium + Thymine  (cytosol)
   Genes: CLOINNGCF_964248735_07550
   Rhea 30759, 30760; KEGG R01411; MetaNetX MNXR101425

29. Nucleoside triphosphate pyrophosphorylase (ditp) (NTPP10_1)
   DITP(4-) + H2O => DIMP C10H12N4O7P + Diphosphate + H+  (cytosol)
   Genes: CLOINNGCF_964248735_03460

30. Nucleoside triphosphate pyrophosphorylase (xtp) (NTPP11_1)
   H2O + XTP => Diphosphate + Xanthosine 5'-phosphate + H+  (cytosol)
   Genes: CLOINNGCF_964248735_03460

31. Nucleoside triphosphate pyrophosphorylase (dgtp) (NTPP1_1)
   DGTP + H2O => DGMP + Diphosphate + H+  (cytosol)
   Genes: CLOINNGCF_964248735_03460

32. Nucleoside triphosphate pyrophosphorylase (gtp) (NTPP2_1)
   GTP + H2O => GMP + Diphosphate + H+  (cytosol)
   Genes: CLOINNGCF_964248735_03460

33. Nucleoside triphosphate pyrophosphorylase (utp) (NTPP8_1)
   H2O + UTP => Diphosphate + UMP + H+  (cytosol)
   Genes: CLOINNGCF_964248735_03460

34. Nucleoside triphosphate pyrophosphorylase (itp) (NTPP9_1)
   H2O + ITP => IMP + Diphosphate + H+  (cytosol)
   Genes: CLOINNGCF_964248735_03460

35. Purine-nucleoside phosphorylase (Guanosine) (PUNP3_1)
   Guanosine + Phosphate => Guanine + Alpha-D-Ribose 1-phosphate  (cytosol)
   Genes: CLOINNGCF_964248735_16665

36. Pyrimidine-nucleoside phosphorylase (uracil) (PYNP2r_1)
   Phosphate + Uridine => Alpha-D-Ribose 1-phosphate + Uracil  (cytosol)
   Genes: CLOINNGCF_964248735_02065

37. UTP cytidine 5'-phosphotransferase (UCPP)
   Cytidine + UTP => CMP + UDP + H+  (cytosol)
   Genes: CLOINNGCF_964248735_18885

38. DCTP uridine 5'-phosphotransferase (UDCTPP)
   DCTP + Uridine => DCDP + UMP + H+  (cytosol)
   Genes: CLOINNGCF_964248735_18885

39. UTP uridine 5'-phosphotransferase (UDUPP)
   Uridine + UTP => UDP + UMP + H+  (cytosol)
   Genes: CLOINNGCF_964248735_18885

40. Uridine kinase (ATP:Uridine) (URIK1_1)
   ATP + Uridine => ADP + UMP + H+  (cytosol)
   Genes: CLOINNGCF_964248735_18885

41. Uridine kinase (GTP:Uridine) (URIK2_1)
   GTP + Uridine => GDP + UMP + H+  (cytosol)
   Genes: CLOINNGCF_964248735_18885

42. Uridine kinase (ITP:Uridine) (URIK3_1)
   ITP + Uridine => IDP + UMP + H+  (cytosol)
   Genes: CLOINNGCF_964248735_18885

43. ITP cytidine 5'-phosphotransferase (UUPP)
   Cytidine + ITP => CMP + IDP + H+  (cytosol)
   Genes: CLOINNGCF_964248735_11500